Terpenoid backbone biosynthesis - Paenibacillus mucilaginosus 3016
KEGG pathway pmq00900
Organism: Paenibacillus mucilaginosus 3016 (Prokaryotes > Bacteria > Bacilli > Paenibacillus)
Projected from a reference pathway through KEGG orthologs, so not all of it need apply to this organism.
Class: Metabolism > Metabolism of terpenoids and polyketides

Terpenoids, also known as isoprenoids, are a large class of natural products consisting of isoprene (C5) units. There are two biosynthetic pathways, the mevalonate pathway and the non-mevalonate pathway or the MEP/DOXP pathway, for the terpenoid building blocks: isopentenyl diphosphate (IPP) and dimethylallyl diphosphate (DMAPP). The action of prenyltransferases then generates higher-order building blocks: geranyl diphosphate (GPP), farsenyl diphosphate (FPP), and geranylgeranyl diphosphate (GGPP), which are the precursors of monoterpenoids (C10), sesquiterpenoids (C15), and diterpenoids (C20), respectively. Condensation of these building blocks gives rise to the precursors of sterols (C30) and carotenoids (C40). The MEP/DOXP pathway is absent in higher animals and fungi, but in green plants the MEP/DOXP and mevalonate pathways co-exist in separate cellular compartments. The MEP/DOXP pathway, operating in the plastids, is responsible for the formation of essential oil monoterpenes and linalyl acetate, some sesquiterpenes, diterpenes, and carotenoids and phytol. The mevalonate pathway, operating in the cytosol, gives rise to triterpenes, sterols, and most sesquiterpenes.

## C10-C20 isoprenoid biosynthesis, bacteria (module M00364, complete in this genome)
Step 1: Dimethylallyl diphosphate + Isopentenyl diphosphate => Geranyl diphosphate. Dimethylallyl diphosphate + Isopentenyl diphosphate <=> Diphosphate + Geranyl diphosphate (R01658, EC 2.5.1.1). Catalysed by geranylgeranyl diphosphate synthase, type II: PM3016_2923.
Step 2: Geranyl diphosphate + Isopentenyl diphosphate => trans,trans-Farnesyl diphosphate. Geranyl diphosphate + Isopentenyl diphosphate <=> Diphosphate + trans,trans-Farnesyl diphosphate (R02003, EC 2.5.1.10). Catalysed by geranylgeranyl diphosphate synthase, type II: PM3016_2923.
Step 3: trans,trans-Farnesyl diphosphate + Isopentenyl diphosphate => Geranylgeranyl diphosphate. trans,trans-Farnesyl diphosphate + Isopentenyl diphosphate <=> Diphosphate + Geranylgeranyl diphosphate (R02061, EC 2.5.1.29). Catalysed by geranylgeranyl diphosphate synthase, type II: PM3016_2923.

## C5 isoprenoid biosynthesis, non-mevalonate pathway (module M00096, partly present)
Step 1: D-Glyceraldehyde 3-phosphate + Pyruvate <=> 1-Deoxy-D-xylulose 5-phosphate. Reaction R05636. No gene is listed for this step.
Step 2: 1-Deoxy-D-xylulose 5-phosphate => 2-C-Methyl-D-erythritol 4-phosphate. 2-C-Methyl-D-erythritol 4-phosphate + NADP+ <=> 1-Deoxy-D-xylulose 5-phosphate + NADPH + H+ (R05688, EC 1.1.1.267). Catalysed by 1-deoxy-D-xylulose-5-phosphate reductoisomerase: PM3016_5121.
Step 3: 2-C-Methyl-D-erythritol 4-phosphate => 4-(Cytidine 5'-diphospho)-2-C-methyl-D-erythritol. 2-C-Methyl-D-erythritol 4-phosphate + CTP <=> 4-(Cytidine 5'-diphospho)-2-C-methyl-D-erythritol + Diphosphate (R05633, EC 2.7.7.60). Catalysed by 2-C-methyl-D-erythritol 4-phosphate cytidylyltransferase: PM3016_7094.
Step 4: 4-(Cytidine 5'-diphospho)-2-C-methyl-D-erythritol => 2-Phospho-4-(cytidine 5'-diphospho)-2-C-methyl-D-erythritol. 4-(Cytidine 5'-diphospho)-2-C-methyl-D-erythritol + ATP <=> 2-Phospho-4-(cytidine 5'-diphospho)-2-C-methyl-D-erythritol + ADP (R05634, EC 2.7.1.148). Catalysed by 4-diphosphocytidyl-2-C-methyl-D-erythritol kinase: PM3016_7147.
Step 5: 2-Phospho-4-(cytidine 5'-diphospho)-2-C-methyl-D-erythritol => 2-C-Methyl-D-erythritol 2,4-cyclodiphosphate. 2-Phospho-4-(cytidine 5'-diphospho)-2-C-methyl-D-erythritol <=> 2-C-Methyl-D-erythritol 2,4-cyclodiphosphate + CMP (R05637, EC 4.6.1.12). Catalysed by 2-C-methyl-D-erythritol 2,4-cyclodiphosphate synthase: PM3016_7093.
Step 6: 2-C-Methyl-D-erythritol 2,4-cyclodiphosphate => 1-Hydroxy-2-methyl-2-butenyl 4-diphosphate. 2-C-Methyl-D-erythritol 2,4-cyclodiphosphate + 2 Reduced ferredoxin <=> 1-Hydroxy-2-methyl-2-butenyl 4-diphosphate + H2O + 2 Oxidized ferredoxin (R08689, EC 1.17.7.1). Catalysed by (E)-4-hydroxy-3-methylbut-2-enyl-diphosphate synthase: PM3016_6093. Alternatively: 1-Hydroxy-2-methyl-2-butenyl 4-diphosphate + H2O + Oxidized flavodoxin <=> 2-C-Methyl-D-erythritol 2,4-cyclodiphosphate + Reduced flavodoxin (R10859, EC 1.17.7.3). Catalysed by (E)-4-hydroxy-3-methylbut-2-enyl-diphosphate synthase: PM3016_6093.
Step 7: 1-Hydroxy-2-methyl-2-butenyl 4-diphosphate => Isopentenyl diphosphate. 1-Hydroxy-2-methyl-2-butenyl 4-diphosphate + 2 Reduced ferredoxin + 2 H+ <=> Isopentenyl diphosphate + 2 Oxidized ferredoxin + H2O (R05884, EC 1.17.7.4). Catalysed by 4-hydroxy-3-methylbut-2-en-1-yl diphosphate reductase: PM3016_6372.
Step 8: Isopentenyl diphosphate <=> Dimethylallyl diphosphate (R01123, EC 5.3.3.2). Catalysed by isopentenyl-diphosphate Delta-isomerase: PM3016_3005.

## Further reactions
- Acetyl-CoA <=> Acetoacetyl-CoA. 2 Acetyl-CoA <=> CoA + Acetoacetyl-CoA (R00238, EC 2.3.1.9). Catalysed by acetyl-CoA C-acetyltransferase: PM3016_2831.
- trans-Anhydromevalonate 5-phosphate => Isopentenyl phosphate. trans-Anhydromevalonate 5-phosphate <=> Isopentenyl phosphate + CO2 (R12895, EC 4.1.1.126). Catalysed by flavin prenyltransferase: PM3016_3025.
- 1-Hydroxy-2-methyl-2-butenyl 4-diphosphate => Dimethylallyl diphosphate. Dimethylallyl diphosphate + 2 Oxidized ferredoxin + H2O <=> 1-Hydroxy-2-methyl-2-butenyl 4-diphosphate + 2 Reduced ferredoxin + 2 H+ (R08210, EC 1.17.7.4). Catalysed by 4-hydroxy-3-methylbut-2-en-1-yl diphosphate reductase: PM3016_6372.
- trans,trans-Farnesyl diphosphate => di-trans,poly-cis-Undecaprenyl diphosphate. trans,trans-Farnesyl diphosphate + 8 Isopentenyl diphosphate <=> di-trans,poly-cis-Undecaprenyl diphosphate + 8 Diphosphate (R06447, EC 2.5.1.31). Catalysed by undecaprenyl diphosphate synthase: PM3016_5123.
- trans,trans-Farnesyl diphosphate => all-trans-Heptaprenyl diphosphate. trans,trans-Farnesyl diphosphate + 4 Isopentenyl diphosphate <=> all-trans-Heptaprenyl diphosphate + 4 Diphosphate (R09247, EC 2.5.1.30). Catalysed by heptaprenyl diphosphate synthase component 1: PM3016_3022; heptaprenyl diphosphate synthase component 2: PM3016_3026.

## Modules complete in this genome
- C10-C20 isoprenoid biosynthesis, bacteria (M00364)
